One subsystem of Path2Models BMID000000140761, a genome-scale metabolic model of Prochlorococcus marinus (strain MIT 9303): 3 reactions and 1 gene.
The model assigns no subsystems; reactions are grouped by the KEGG pathway of their KEGG reaction, so a group may be only a fragment of its pathway. Arrows are two-way because the pipeline did not curate directions.

1. R05657, EC 2.1.1.-
   1-phenanthrol + CH3-R ⇌ L-argininium(1+) + 1-methoxyphenanthrene  (intracellular)
   Genes: P9303_14811

2. R09180, EC 2.1.1.-
   CH3-R + 1-Hydroxy-6-methoxypyrene ⇌ 1,6-Dimethoxypyrene + L-argininium(1+)  (intracellular)
   Genes: P9303_14811

3. R09177, EC 2.1.1.-
   H(+) + S-adenosyl-L-homocysteine + 1-Methoxypyrene ⇌ S-adenosyl-L-methionine + 1-Hydroxypyrene  (intracellular)
   Genes: P9303_14811

Subsystem: Polycyclic aromatic hydrocarbon degradation